trehalose degradation V in an organism or community that the file does not name
Subsystem of filtered-Reactions.tbl (DriesClose/Validation-PaRMMoSaHN), a genome-scale metabolic model of an organism or community that the file does not name. It holds 6 reactions and 10 genes.

- Ribose 1-phosphate <=> ribose-5-phosphate in the cytosol. D-Ribose 1,5-phosphomutase (EC 5.4.2.7, 2.7.5.6), encoded by OCPOBL_01115 or OCPOBL_11070 or OCPOBL_15870 or OCPOBL_27565.
- alpha-D-Hexose 1-phosphate <=> alpha-D-Hexose 6-phosphate in the cytosol. alpha-D-Hexose 1-phosphate 1,6-phosphomutase (EC 5.4.2.2, 2.7.5.1), encoded by OCPOBL_27565.
- Phosphate + TRHL => D-Glucose + Glucose-1-phosphate in the cytosol. alpha,alpha-trehalose:phosphate alpha-D-glucosyltransferase (EC 2.4.1.231), encoded by OCPOBL_04615 or OCPOBL_04620 or OCPOBL_18590 or OCPOBL_18670 or OCPOBL_19925 or OCPOBL_19930.
- Glucose-1-phosphate <=> D-glucose-6-phosphate in the cytosol. alpha-D-Glucose 1-phosphate 1,6-phosphomutase (EC 5.4.2.2, 2.7.5.1), encoded by OCPOBL_27565.
- Glucose-1-phosphate <=> beta-D-Glucose 6-phosphate in the cytosol. alpha-D-glucose 1,6-phosphomutase (EC 5.4.2.2, 2.7.5.1), encoded by OCPOBL_27565.
- Ribose 1-phosphate <=> alpha-D-Ribose 5-phosphate in the cytosol. D-Ribose 1,5-phosphomutase (EC 5.4.2.7, 2.7.5.6), encoded by OCPOBL_01115 or OCPOBL_11070 or OCPOBL_15870 or OCPOBL_27565.